A KEGG organism pathway
Organism: Bacillus megaterium WSH-002 (Prokaryotes > Bacteria > Bacilli > Priestia)
Projected from a reference pathway through KEGG orthologs, so not all of it need apply to this organism.

Reaction sequence 1 (genes listed for only part of it)
Step 1: L-Leucine <=> 4-Methyl-2-oxopentanoate. L-Leucine + 2-Oxoglutarate <=> 4-Methyl-2-oxopentanoate + L-Glutamate (R01090, EC 2.6.1.42). Catalysed by branched-chain amino acid aminotransferase: ywaA (BMWSH_2692).
Step 2: 4-Methyl-2-oxopentanoate + Enzyme N6-(lipoyl)lysine => [Dihydrolipoyllysine-residue (2-methylpropanoyl)transferase] S-(3-methylbutanoyl)dihydrolipoyllysine. 4-Methyl-2-oxopentanoate + Thiamin diphosphate <=> 3-Methyl-1-hydroxybutyl-ThPP + CO2 (R07601, EC 1.2.4.4). Catalysed by 2-oxoisovalerate dehydrogenase E1 component subunit alpha: bfmbAa (BMWSH_0796); 2-oxoisovalerate dehydrogenase E1 component subunit beta: bkdAB (BMWSH_0797). Then: 3-Methyl-1-hydroxybutyl-ThPP + Enzyme N6-(lipoyl)lysine <=> [Dihydrolipoyllysine-residue (2-methylpropanoyl)transferase] S-(3-methylbutanoyl)dihydrolipoyllysine + Thiamin diphosphate (R07602, EC 1.2.4.4). Catalysed by 2-oxoisovalerate dehydrogenase E1 component subunit alpha: bfmbAa; 2-oxoisovalerate dehydrogenase E1 component subunit beta: bkdAB.
Step 3: [Dihydrolipoyllysine-residue (2-methylpropanoyl)transferase] S-(3-methylbutanoyl)dihydrolipoyllysine => 3-Methylbutanoyl-CoA + Enzyme N6-(dihydrolipoyl)lysine. 3-Methylbutanoyl-CoA + Enzyme N6-(dihydrolipoyl)lysine <=> CoA + [Dihydrolipoyllysine-residue (2-methylpropanoyl)transferase] S-(3-methylbutanoyl)dihydrolipoyllysine (R04097, EC 2.3.1.168). Catalysed by 2-oxoisovalerate dehydrogenase E2 component (dihydrolipoyl transacylase): BMWSH_0798.
Step 4: Enzyme N6-(dihydrolipoyl)lysine => Enzyme N6-(lipoyl)lysine. Enzyme N6-(dihydrolipoyl)lysine + NAD+ <=> Enzyme N6-(lipoyl)lysine + NADH + H+ (R07618, EC 1.8.1.4). Catalysed by dihydrolipoyl dehydrogenase: lpdV (BMWSH_0795), pdhD (BMWSH_3881), acoL (BMWSH_3375).
Step 5: From the product of step 3: 3-Methylbutanoyl-CoA => 3-Methylcrotonyl-CoA. 3-Methylbutanoyl-CoA + FAD <=> 3-Methylcrotonyl-CoA + FADH2 (R04095, EC 1.3.8.7). Catalysed by acyl-CoA dehydrogenase: BMWSH_2881.
Step 6: 3-Methylcrotonyl-CoA => 3-Methylglutaconyl-CoA. Reaction R04138. No gene is listed for this step.
Step 7: 3-Methylglutaconyl-CoA <=> (S)-3-Hydroxy-3-methylglutaryl-CoA. Reaction R02085. No gene is listed for this step.
Step 8: (S)-3-Hydroxy-3-methylglutaryl-CoA => Acetoacetate. (S)-3-Hydroxy-3-methylglutaryl-CoA <=> Acetyl-CoA + Acetoacetate (R01360, EC 4.1.3.4). Catalysed by hydroxymethylglutaryl-CoA lyase: yngG (BMWSH_0824), mvaB (BMWSH_4267).

Reaction sequence 2
Step 1: Propanoyl-CoA => (S)-Methylmalonyl-CoA. ATP + Propanoyl-CoA + HCO3- <=> ADP + Orthophosphate + (S)-Methylmalonyl-CoA (R01859, EC 6.4.1.3). Catalysed by propionyl-CoA carboxylase beta subunit: BMWSH_0808.
Step 2: (S)-Methylmalonyl-CoA <=> (R)-Methylmalonyl-CoA. (R)-Methylmalonyl-CoA <=> (S)-Methylmalonyl-CoA (R02765, EC 5.1.99.1). Catalysed by methylmalonyl-CoA/ethylmalonyl-CoA epimerase: BMWSH_0807.
Step 3: (R)-Methylmalonyl-CoA <=> Succinyl-CoA (R00833, EC 5.4.99.2). Catalysed by methylmalonyl-CoA mutase: BMWSH_0800, mutA (BMWSH_0801).

Further reactions
- L-Leucine <=> 4-Methyl-2-oxopentanoate. L-Leucine + H2O + NAD+ <=> 4-Methyl-2-oxopentanoate + Ammonia + NADH + H+ (R01088, EC 1.4.1.9). Catalysed by leucine dehydrogenase: bcd (BMWSH_0793).
- 3-Methyl-2-oxobutanoic acid + Thiamin diphosphate => 2-Methyl-1-hydroxypropyl-ThPP. 3-Methyl-2-oxobutanoic acid + Thiamin diphosphate <=> 2-Methyl-1-hydroxypropyl-ThPP + CO2 (R07599, EC 1.2.4.4). Catalysed by 2-oxoisovalerate dehydrogenase E1 component subunit alpha: bfmbAa; 2-oxoisovalerate dehydrogenase E1 component subunit beta: bkdAB.
- 2-Methyl-1-hydroxypropyl-ThPP + Enzyme N6-(lipoyl)lysine <=> [Dihydrolipoyllysine-residue (2-methylpropanoyl)transferase] S-(2-methylpropanoyl)dihydrolipoyllysine + Thiamin diphosphate (R07600, EC 1.2.4.4). Catalysed by 2-oxoisovalerate dehydrogenase E1 component subunit alpha: bfmbAa; 2-oxoisovalerate dehydrogenase E1 component subunit beta: bkdAB.
- (S)-3-Methyl-2-oxopentanoic acid + Thiamin diphosphate => 2-Methyl-1-hydroxybutyl-ThPP. (S)-3-Methyl-2-oxopentanoic acid + Thiamin diphosphate <=> 2-Methyl-1-hydroxybutyl-ThPP + CO2 (R07603, EC 1.2.4.4). Catalysed by 2-oxoisovalerate dehydrogenase E1 component subunit alpha: bfmbAa; 2-oxoisovalerate dehydrogenase E1 component subunit beta: bkdAB.
- Enzyme N6-(lipoyl)lysine + 2-Methyl-1-hydroxybutyl-ThPP => [Dihydrolipoyllysine-residue (2-methylpropanoyl)transferase] S-(2-methylbutanoyl)dihydrolipoyllysine + Thiamin diphosphate. 2-Methyl-1-hydroxybutyl-ThPP + Enzyme N6-(lipoyl)lysine <=> [Dihydrolipoyllysine-residue (2-methylpropanoyl)transferase] S-(2-methylbutanoyl)dihydrolipoyllysine + Thiamin diphosphate (R07604, EC 1.2.4.4). Catalysed by 2-oxoisovalerate dehydrogenase E1 component subunit alpha: bfmbAa; 2-oxoisovalerate dehydrogenase E1 component subunit beta: bkdAB.
- [Dihydrolipoyllysine-residue (2-methylpropanoyl)transferase] S-(2-methylbutanoyl)dihydrolipoyllysine => (S)-2-Methylbutanoyl-CoA + Enzyme N6-(dihydrolipoyl)lysine. (S)-2-Methylbutanoyl-CoA + Enzyme N6-(dihydrolipoyl)lysine <=> CoA + [Dihydrolipoyllysine-residue (2-methylpropanoyl)transferase] S-(2-methylbutanoyl)dihydrolipoyllysine (R03174, EC 2.3.1.168). Catalysed by 2-oxoisovalerate dehydrogenase E2 component (dihydrolipoyl transacylase): BMWSH_0798.
- (S)-2-Methylbutanoyl-CoA => 2-Methylbut-2-enoyl-CoA. (S)-2-Methylbutanoyl-CoA + Acceptor <=> 2-Methylbut-2-enoyl-CoA + Reduced acceptor (R03172, EC 1.3.8.7). Catalysed by acyl-CoA dehydrogenase: BMWSH_2881.
- 2-Methylacetoacetyl-CoA => Propanoyl-CoA + Acetyl-CoA. Propanoyl-CoA + Acetyl-CoA <=> CoA + 2-Methylacetoacetyl-CoA (R00927, EC 2.3.1.16). Catalysed by acetyl-CoA acyltransferase: acaB (BMWSH_0268).
- Acetyl-CoA <=> Acetoacetyl-CoA. 2 Acetyl-CoA <=> CoA + Acetoacetyl-CoA (R00238, EC 2.3.1.16, 2.3.1.9). Catalysed by acetyl-CoA C-acetyltransferase: mmgA (BMWSH_0096), BMWSH_0825, BMWSH_2711, paaJ (BMWSH_2863); acetyl-CoA acyltransferase: acaB.
- [Dihydrolipoyllysine-residue (2-methylpropanoyl)transferase] S-(2-methylpropanoyl)dihydrolipoyllysine => 2-Methylpropanoyl-CoA + Enzyme N6-(dihydrolipoyl)lysine. 2-Methylpropanoyl-CoA + Enzyme N6-(dihydrolipoyl)lysine <=> CoA + [Dihydrolipoyllysine-residue (2-methylpropanoyl)transferase] S-(2-methylpropanoyl)dihydrolipoyllysine (R02662, EC 2.3.1.168). Catalysed by 2-oxoisovalerate dehydrogenase E2 component (dihydrolipoyl transacylase): BMWSH_0798.
- 2-Methylpropanoyl-CoA => 2-Methylprop-2-enoyl-CoA. 2-Methylpropanoyl-CoA + Acceptor <=> 2-Methylprop-2-enoyl-CoA + Reduced acceptor (R02661, EC 1.3.8.7). Catalysed by acyl-CoA dehydrogenase: BMWSH_2881.
- (S)-3-Hydroxyisobutyrate <=> (S)-Methylmalonate semialdehyde. (S)-3-Hydroxyisobutyrate + NAD+ <=> (S)-Methylmalonate semialdehyde + NADH + H+ (R05066, EC 1.1.1.31). Catalysed by 3-hydroxyisobutyrate dehydrogenase: ykwC (BMWSH_4565).
- (S)-Methylmalonate semialdehyde => Methylmalonate. (S)-Methylmalonate semialdehyde + NAD+ + H2O <=> Methylmalonate + NADH + H+ (R03869, EC 1.2.1.3). Catalysed by aldehyde dehydrogenase (NAD+): ywdH (BMWSH_3108), BMWSH_3664, dhaS (BMWSH_3238), BMWSH_1811.
- Acetoacetate <=> Acetoacetyl-CoA. Succinyl-CoA + Acetoacetate <=> Succinate + Acetoacetyl-CoA (R00410, EC 2.8.3.5). Catalysed by 3-oxoacid CoA-transferase: atoA (BMWSH_2864); 3-oxoacid CoA-transferase subunit A: scoA (BMWSH_0826), atoD (BMWSH_2865); 3-oxoacid CoA-transferase subunit B: scoB (BMWSH_0827).
- L-Valine <=> 3-Methyl-2-oxobutanoic acid. L-Valine + 2-Oxoglutarate <=> 3-Methyl-2-oxobutanoic acid + L-Glutamate (R01214, EC 2.6.1.42). Catalysed by branched-chain amino acid aminotransferase: ywaA.
- L-Valine <=> 3-Methyl-2-oxobutanoic acid. L-Valine + H2O + NAD+ <=> 3-Methyl-2-oxobutanoic acid + Ammonia + NADH + H+ (R01434, EC 1.4.1.9). Catalysed by leucine dehydrogenase: bcd.
- 2-Methyl-3-oxopropanoate => Propanoyl-CoA. 2-Methyl-3-oxopropanoate + CoA + NAD+ <=> Propanoyl-CoA + CO2 + NADH + H+ (R00922, EC 1.2.1.27). Catalysed by malonate-semialdehyde dehydrogenase (acetylating) / methylmalonate-semialdehyde dehydrogenase: iolA (BMWSH_0814), mmsA2 (BMWSH_4751).
- L-Isoleucine <=> (S)-3-Methyl-2-oxopentanoic acid. L-Isoleucine + 2-Oxoglutarate <=> (S)-3-Methyl-2-oxopentanoic acid + L-Glutamate (R02199, EC 2.6.1.42). Catalysed by branched-chain amino acid aminotransferase: ywaA.
- L-3-Aminoisobutanoate <=> (S)-Methylmalonate semialdehyde. L-3-Aminoisobutanoate + 2-Oxoglutarate <=> (S)-Methylmalonate semialdehyde + L-Glutamate (R04188, EC 2.6.1.22). Catalysed by 4-aminobutyrate aminotransferase / (S)-3-amino-2-methylpropionate transaminase / 5-aminovalerate transaminase: Aminotransferase (BMWSH_1154).

The pathway described above: Valine, leucine and isoleucine degradation - Bacillus megaterium WSH-002
KEGG pathway bmh00280
Class: Metabolism > Amino acid metabolism
